# Microbial metabolism in diverse environments - Paenibacillus litoralis MBLB4367
KEGG pathway plir01120
Organism: Paenibacillus litoralis MBLB4367 (Prokaryotes > Bacteria > Bacilli > Caryophanales)
The steps and any description are KEGG's general ones. This genome's genes are matched to them by orthology.
Only part of this genome's gene assignments is listed here.
Class: Pathway map

Formaldehyde assimilation, ribulose monophosphate pathway (module M00345, complete in this genome):
1) D-Ribulose 5-phosphate + Formaldehyde <=> D-arabino-Hex-3-ulose 6-phosphate (R05338, EC 4.1.2.43). Catalysed by 3-hexulose-6-phosphate synthase: hxlA (ACKGJP_03680).
2) D-arabino-Hex-3-ulose 6-phosphate <=> D-Fructose 6-phosphate. Reaction R05339.
3) D-Fructose 6-phosphate <=> D-Fructose 1,6-bisphosphate. ATP + D-Fructose 6-phosphate <=> ADP + D-Fructose 1,6-bisphosphate (R00756, EC 2.7.1.11). Catalysed by 6-phosphofructokinase 1: pfkA (ACKGJP_11120).
4) D-Fructose 1,6-bisphosphate <=> D-Glyceraldehyde 3-phosphate. Reaction R01068.

Pentose phosphate pathway, oxidative phase, glucose-6P => ribulose-5P (module M00006, partly present):
1) beta-D-Glucose 6-phosphate <=> D-Glucono-1,5-lactone 6-phosphate. Reaction R02736 or R10907.
2) D-Glucono-1,5-lactone 6-phosphate <=> 6-Phospho-D-gluconate. Reaction R02035.
3) 6-Phospho-D-gluconate <=> D-Ribulose 5-phosphate. 6-Phospho-D-gluconate + NADP+ <=> D-Ribulose 5-phosphate + CO2 + NADPH + H+ (R01528, EC 1.1.1.44). Catalysed by 6-phosphogluconate dehydrogenase: gndA (ACKGJP_23095). Alternatively: 6-Phospho-D-gluconate + NAD+ <=> D-Ribulose 5-phosphate + CO2 + NADH + H+ (R10221, EC 1.1.1.343). Catalysed by 6-phosphogluconate dehydrogenase: gndA.

Further reactions:
* Acetyl-CoA <=> Malonyl-CoA. ATP + Acetyl-CoA + HCO3- <=> ADP + Orthophosphate + Malonyl-CoA (R00742, EC 6.4.1.2). Catalysed by acetyl-CoA carboxylase, biotin carboxylase subunit: accC (ACKGJP_15110).
* Fumarate <=> (S)-Malate. (S)-Malate <=> Fumarate + H2O (R01082, EC 4.2.1.2). Catalysed by fumarate hydratase, class II: fumC (ACKGJP_09785).
* Pyruvate <=> Oxaloacetate. ATP + Pyruvate + HCO3- <=> ADP + Orthophosphate + Oxaloacetate (R00344, EC 6.4.1.1). Catalysed by pyruvate carboxylase: pyc (ACKGJP_21175).
* Succinate <=> Succinyl-CoA. ATP + Succinate + CoA <=> ADP + Orthophosphate + Succinyl-CoA (R00405, EC 6.2.1.5). Catalysed by succinyl-CoA synthetase alpha subunit: sucD (ACKGJP_22245); succinyl-CoA synthetase beta subunit: sucC (ACKGJP_22250).
* D-Glyceraldehyde 3-phosphate <=> Glycerone phosphate (R01015, EC 5.3.1.1). Catalysed by triosephosphate isomerase (TIM): tpiA (ACKGJP_01610).
* Acetyl phosphate <=> Acetyl-CoA. Acetyl-CoA + Orthophosphate <=> CoA + Acetyl phosphate (R00230, EC 2.3.1.8). Catalysed by putative phosphotransacetylase: pduL (ACKGJP_21750).
* Acetate <=> Acetyl-CoA. ATP + Acetate + CoA <=> AMP + Diphosphate + Acetyl-CoA (R00235, EC 6.2.1.1). Catalysed by acetyl-CoA synthetase: acsA (ACKGJP_22920).
* Acetaldehyde <=> Acetate. Acetaldehyde + NADP+ + H2O <=> Acetate + NADPH + H+ (R00711, EC 1.2.1.-). Catalysed by aldehyde dehydrogenase: adh (ACKGJP_36590).
* Pyruvate <=> Phosphoenolpyruvate. ATP + Pyruvate <=> ADP + Phosphoenolpyruvate (R00200, EC 2.7.1.40). Catalysed by pyruvate kinase: pyk (ACKGJP_01990), pyk (ACKGJP_08875).
* L-Glutamyl-tRNA(Glu) <=> (S)-4-Amino-5-oxopentanoate. L-Glutamyl-tRNA(Glu) + NADPH + H+ <=> (S)-4-Amino-5-oxopentanoate + tRNA(Glu) + NADP+ (R04109, EC 1.2.1.70). Catalysed by glutamyl-tRNA reductase: hemA (ACKGJP_26190).
* LL-2,6-Diaminoheptanedioate <=> meso-2,6-Diaminoheptanedioate (R02735, EC 5.1.1.7). Catalysed by diaminopimelate epimerase: dapF (ACKGJP_22745).
* 2,3,4,5-Tetrahydrodipicolinate <=> (2S,4S)-4-Hydroxy-2,3,4,5-tetrahydrodipicolinate. 2,3,4,5-Tetrahydrodipicolinate + NAD+ + H2O <=> (2S,4S)-4-Hydroxy-2,3,4,5-tetrahydrodipicolinate + NADH + H+ (R04198, EC 1.17.1.8). Catalysed by 4-hydroxy-tetrahydrodipicolinate reductase: dapB (ACKGJP_16115).
* 2,3,4,5-Tetrahydrodipicolinate <=> (2S,4S)-4-Hydroxy-2,3,4,5-tetrahydrodipicolinate. 2,3,4,5-Tetrahydrodipicolinate + NADP+ + H2O <=> (2S,4S)-4-Hydroxy-2,3,4,5-tetrahydrodipicolinate + NADPH + H+ (R04199, EC 1.17.1.8). Catalysed by 4-hydroxy-tetrahydrodipicolinate reductase: dapB.

Modules complete in this genome:
* Formaldehyde assimilation, ribulose monophosphate pathway (M00345)
